# Cardiolipin Biosynthesis CL(i-15:0/17:0/a-21:0/i-22:0) (PW323446)

Organism: Mus musculus
Category: Metabolic
Propagated by homology from PW239469

## Summary
Cardiolipin (CL) is an important component of the inner mitochondrial membrane where it constitutes about 20% of the total lipid composition. It is essential for the optimal function of numerous enzymes that are involved in mitochondrial energy metabolism (Wikipedia). Cardiolipin biosynthesis occurs mainly in the mitochondria, but there also exists an alternative synthesis route for CDP-diacylglycerol that takes place in the endoplasmic reticulum. This second route may supplement this pathway. All membrane-localized enzymes are coloured dark green in the image. First, dihydroxyacetone phosphate (or glycerone phosphate) from glycolysis is used by the cytosolic enzyme glycerol-3-phosphate dehydrogenase [NAD(+)] to synthesize sn-glycerol 3-phosphate. Second, the mitochondrial outer membrane enzyme glycerol-3-phosphate acyltransferase esterifies an acyl-group to the sn-1 position of sn-glycerol 3-phosphate to form 1-acyl-sn-glycerol 3-phosphate (lysophosphatidic acid or LPA). Third, the enzyme 1-acyl-sn-glycerol-3-phosphate acyltransferase converts LPA into phosphatidic acid (PA or 1,2-diacyl-sn-glycerol 3-phosphate) by esterifying an acyl-group to the sn-2 position of the glycerol backbone. PA is then transferred to the inner mitochondrial membrane to continue cardiolipin synthesis. Fourth, magnesium-dependent phosphatidate cytidylyltransferase catalyzes the conversion of PA into CDP-diacylglycerol. Fifth, CDP-diacylglycerol--glycerol-3-phosphate 3-phosphatidyltransferase synthesizes phosphatidylglycerophosphate (PGP). Sixth, phosphatidylglycerophosphatase and protein-tyrosine phosphatase dephosphorylates PGP to form phosphatidylglycerol (PG). Last, cardiolipin synthase catalyzes the synthesis of cardiolipin by transferring a phosphatidyl group from a second CDP-diacylglycerol to PG. It requires a divalent metal cation cofactor.

## Proteins
Glycerol-3-phosphate dehydrogenase [NAD(+)], cytoplasmic (Gpd1, P13707); Glycerol-3-phosphate dehydrogenase [NAD(+)], cytoplasmic (Gpd1, Q5DTS5); 1-Acyl-sn-glycerol-3-phosphate acyltransferase epsilon (Agpat5, Q9D1E8); 1-acyl-sn-glycerol-3-phosphate acyltransferase epsilon (Agpat5, Q8CGN6); Phosphatidate cytidylyltransferase 2 (Cds2, Q99L43); Phosphatidate cytidylyltransferase 2 (Cds2, Q6NSU1); CDP-diacylglycerol--glycerol-3-phosphate 3-phosphatidyltransferase, mitochondrial (Pgs1, Q8BHF7); CDP-diacylglycerol--glycerol-3-phosphate 3-phosphatidyltransferase, mitochondrial (Pgs1, Q8R4R7); Phosphatidylglycerophosphatase and protein-tyrosine phosphatase 1 (Ptpmt1, Q66GT5); Phosphatidylglycerophosphatase and protein-tyrosine phosphatase 1 (Ptpmt1, Q9D622); Glycerol-3-phosphate acyltransferase; Cardiolipin synthase

## Genes in the diagram
Gpam, Crls1

## Metabolites
CDP-DG(a-21:0/i-22:0); Coenzyme A; Cytidine monophosphate; Cytidine triphosphate; Dihydroxyacetone phosphate; Glycerol 3-phosphate; Heptadecanoyl-CoA; Hydrogen Ion; Isopentadecanoyl-CoA; LysoPA(i-15:0/0:0); NAD; NADH; PG(16:0/16:0); Phosphate; Pyrophosphate; Water

## Reactions among these elements
1. Dihydroxyacetone phosphate + NADH => Glycerol 3-phosphate + NAD; catalysed by Glycerol-3-phosphate dehydrogenase [NAD(+)], cytoplasmic (Gpd1)
2. Isopentadecanoyl-CoA + Glycerol 3-phosphate => Coenzyme A + LysoPA(i-15:0/0:0); catalysed by Glycerol-3-phosphate acyltransferase